AGORA2 Enterococcus faecium TX0082: O-glycan degradation
Organism: Enterococcus faecium TX0082
5 reactions and 7 genes.

- CMP-N-acetyl-beta-neuraminate(2-) + ganglioside GM1 ⇌ CMP + GD1b + H+ in the cytosol. GD1b synthase, encoded by HMPREF9522_RS15350.
- N-Acetyl-D-galactosaminyl-1,4-beta-N-acetylneuraminyl-2,3-alpha-D- galactosyl-1,4-beta-D-glucosylceramide + CMP-N-acetyl-beta-neuraminate(2-) ⇌ CMP + GD2 + H+ in the cytosol. GD2 synthase, encoded by HMPREF9522_RS15350.
- CMP-N-acetyl-beta-neuraminate(2-) + GT1a ⇌ CMP + GQ1 + H+ in the cytosol. GQ1 synthase, encoded by HMPREF9522_RS15350.
- CMP-N-acetyl-beta-neuraminate(2-) + N-acetylneuraminosyl-D-galactosyl-N-acetyl-D-galactosaminyl-(N-acetylneuraminosyl)-D-galactosyl-D-glucosylceramide dianion ⇌ CMP + GT1b + H+ in the cytosol. GT1b synthase, encoded by HMPREF9522_RS15350.
- GT1b + H2O → N-acetylneuraminate + GD1b in the cytosol. Sialidase, Cytosol (Neu2), encoded by HMPREF9522_RS12770 or WP_002287583.1 or HMPREF9522_RS04480 or HMPREF9522_RS14450 or WP_002296776.1 or HMPREF9522_RS07590.

Genes: HMPREF9522_RS15350, HMPREF9522_RS12770, WP_002287583.1, HMPREF9522_RS04480, HMPREF9522_RS14450, WP_002296776.1, HMPREF9522_RS07590